Peptidoglycan biosynthesis in an organism or community that the file does not name
Subsystem of MEint2729 (celawson87/reverseEcology), a genome-scale metabolic model of an organism or community that the file does not name. It holds 3 reactions and 2 genes.
The model file names no subsystems; reactions are grouped by the subsystem or pathway that their identifiers have in BiGG, VMH, KEGG or MetaCyc, so a group may be only a fragment of its pathway.

- H2O + Bactoprenyl diphosphate => Phosphate + H+ + Undecaprenylphosphate in the cytosol. Undecaprenyl-diphosphate phosphohydrolase (EC 3.6.1.27), encoded by MEint2729_CDS_2536.
- Undecaprenylphosphate + UDP-N-acetylmuramoyl-L-alanyl-D-glutamyl-6-carboxy-L-lysyl-D-alanyl- D-alanine <=> UMP + Undecaprenyl-diphospho-N-acetylmuramoyl-L-alanyl-D-glutamyl-meso-2-6-diaminopimeloyl-D-alanyl-D-alanine in the cytosol. UDPMurAc(oyl-L-Ala-D-gamma-Glu-L-Lys-D-Ala-D-Ala):undecaprenyl- (EC 2.7.8.13), encoded by MEint2729_CDS_2428.
- Undecaprenylphosphate + UDPMurAc(oyl-L-Ala-D-gamma-Glu-L-Lys-D-Ala-D-Ala) <=> UMP + MurAc(oyl-L-Ala-D-gamma-Glu-L-Lys-D-Ala-D-Ala)-diphospho- undecaprenol in the cytosol. UDPMurAc(oyl-L-Ala-D-gamma-Glu-L-Lys-D-Ala-D-Ala):undecaprenyl- (EC 2.7.8.13), encoded by MEint2729_CDS_2428.